Genome-scale metabolic model for hepatocytes, iHepatocytes2322 (SysBioChalmers/EnzymeConstrained_humanModels): Beta oxidation of odd-chain fatty acids (mitochondrial)
Organism: an organism or community that the file does not name
38 reactions and 11 genes.

1. Medium-Chain Acyl Coenzyme A Dehydrogenase (HMR_3170), EC 1.3.8.7, 1.3.8.8, 1.3.8.9, 1.3.99.-
   FAD + heneicosanoyl-CoA → (2E)-heneicosenoyl-CoA + FADH2  (mitochondrion)
   Genes: ACADVL or ACADL or ACADM or ACAD9

2. Enoyl Coenzyme A Hydratase (HMR_3171), EC 4.2.1.17
   (2E)-heneicosenoyl-CoA + H2O → 3-hydroxyheneicosanoyl-CoA  (mitochondrion)
   Genes: HADHA or ECHS1

3. 3-Hydroxyacyl Coenzyme A Dehydrogenase (HMR_3172), EC 1.1.1.35, 1.1.1.211
   3-hydroxyheneicosanoyl-CoA + NAD+ → 3-oxoheneicosanoyl-CoA + H+ + NADH  (mitochondrion)
   Genes: HSD17B10 or HADHA or HADH

4. Acetyl Coenzyme A C-Acyltransferase (HMR_3173), EC 2.3.1.16, 1.1.1.211
   3-oxoheneicosanoyl-CoA + CoA → acetyl-CoA + nonadecanoyl-CoA  (mitochondrion)
   Genes: HADHA or HADHB or ACAA2

5. Medium-Chain Acyl Coenzyme A Dehydrogenase (HMR_3174), EC 1.3.8.7, 1.3.8.8, 1.3.8.9, 1.3.99.-
   FAD + nonadecanoyl-CoA → (2E)-nonadecenoyl-CoA + FADH2  (mitochondrion)
   Genes: ACADVL or ACADL or ACADM or ACAD9

6. Enoyl Coenzyme A Hydratase (HMR_3175), EC 4.2.1.17
   (2E)-nonadecenoyl-CoA + H2O → 3-hydroxynonadecanoyl-CoA  (mitochondrion)
   Genes: HADHA or ECHS1

7. 3-Hydroxyacyl Coenzyme A Dehydrogenase (HMR_3176), EC 1.1.1.35, 1.1.1.211
   3-hydroxynonadecanoyl-CoA + NAD+ → 3-oxononadecanoyl-CoA + H+ + NADH  (mitochondrion)
   Genes: HSD17B10 or HADHA or HADH

8. Acetyl Coenzyme A C-Acyltransferase (HMR_3177), EC 2.3.1.16, 1.1.1.211
   3-oxononadecanoyl-CoA + CoA → acetyl-CoA + heptadecanoyl-CoA  (mitochondrion)
   Genes: HADHA or HADHB or ACAA2

9. Medium-Chain Acyl Coenzyme A Dehydrogenase (HMR_3178), EC 1.3.8.7, 1.3.8.8, 1.3.8.9, 1.3.99.-
   FAD + heptadecanoyl-CoA → (2E)-heptadecenoyl-CoA + FADH2  (mitochondrion)
   Genes: ACADVL or ACADL or ACADM or ACAD9

10. Enoyl Coenzyme A Hydratase (HMR_3179), EC 4.2.1.17
   (2E)-heptadecenoyl-CoA + H2O → 3-hydroxyheptadecanoyl-CoA  (mitochondrion)
   Genes: HADHA or ECHS1

11. 3-Hydroxyacyl Coenzyme A Dehydrogenase (HMR_3180), EC 1.1.1.35, 1.1.1.211
   3-hydroxyheptadecanoyl-CoA + NAD+ → 3-oxoheptadecanoyl-CoA + H+ + NADH  (mitochondrion)
   Genes: HSD17B10 or HADHA or HADH

12. Acetyl Coenzyme A C-Acyltransferase (HMR_3181), EC 2.3.1.16, 1.1.1.211
   3-oxoheptadecanoyl-CoA + CoA → acetyl-CoA + pentadecanoyl-CoA  (mitochondrion)
   Genes: HADHA or HADHB or ACAA2

13. Medium-Chain Acyl Coenzyme A Dehydrogenase (HMR_3182), EC 1.3.8.7, 1.3.8.8, 1.3.8.9, 1.3.99.-
   FAD + pentadecanoyl-CoA → (2E)-pentadecenoyl-CoA + FADH2  (mitochondrion)
   Genes: ACADVL or ACADL or ACADM or ACAD9

14. Enoyl Coenzyme A Hydratase (HMR_3183), EC 4.2.1.17
   (2E)-pentadecenoyl-CoA + H2O → 3-hydroxypentadecanoyl-CoA  (mitochondrion)
   Genes: HADHA or ECHS1

15. 3-Hydroxyacyl Coenzyme A Dehydrogenase (HMR_3184), EC 1.1.1.35, 1.1.1.211
   3-hydroxypentadecanoyl-CoA + NAD+ → 3-oxopentadecanoyl-CoA + H+ + NADH  (mitochondrion)
   Genes: HSD17B10 or HADHA or HADH

16. Acetyl Coenzyme A C-Acyltransferase (HMR_3185), EC 2.3.1.16, 1.1.1.211
   3-oxopentadecanoyl-CoA + CoA → acetyl-CoA + tridecanoyl-CoA  (mitochondrion)
   Genes: HADHA or HADHB or ACAA2

17. Medium-Chain Acyl Coenzyme A Dehydrogenase (HMR_3186), EC 1.3.8.7, 1.3.8.8, 1.3.8.9, 1.3.99.-
   FAD + tridecanoyl-CoA → (2E)-tridecenoyl-CoA + FADH2  (mitochondrion)
   Genes: ACADVL or ACADL or ACADM or ACAD9

18. Enoyl Coenzyme A Hydratase (HMR_3187), EC 4.2.1.17
   (2E)-tridecenoyl-CoA + H2O → 3-hydroxytridecanoyl-CoA  (mitochondrion)
   Genes: HADHA or ECHS1

19. 3-Hydroxyacyl Coenzyme A Dehydrogenase (HMR_3188), EC 1.1.1.35, 1.1.1.211
   3-hydroxytridecanoyl-CoA + NAD+ → 3-oxotridecanoyl-CoA + H+ + NADH  (mitochondrion)
   Genes: HSD17B10 or HADHA or HADH

20. Acetyl Coenzyme A C-Acyltransferase (HMR_3189), EC 2.3.1.16, 1.1.1.211
   3-oxotridecanoyl-CoA + CoA → acetyl-CoA + undecanoyl-CoA  (mitochondrion)
   Genes: HADHA or HADHB or ACAA2

21. Medium-Chain Acyl Coenzyme A Dehydrogenase (HMR_3190), EC 1.3.8.7, 1.3.99.-
   FAD + undecanoyl-CoA → (2E)-undecenoyl-CoA + FADH2  (mitochondrion)
   Genes: ACADM or ACAD9

22. Enoyl Coenzyme A Hydratase (HMR_3191), EC 4.2.1.17
   (2E)-undecenoyl-CoA + H2O → 3-hydroxyundecanoyl-CoA  (mitochondrion)
   Genes: HADHA or ECHS1

23. 3-Hydroxyacyl Coenzyme A Dehydrogenase (HMR_3192), EC 1.1.1.35, 1.1.1.211
   3-hydroxyundecanoyl-CoA + NAD+ → 3-oxoundecanoyl-CoA + H+ + NADH  (mitochondrion)
   Genes: HSD17B10 or HADHA or HADH

24. Acetyl Coenzyme A C-Acyltransferase (HMR_3193), EC 2.3.1.16, 1.1.1.211
   3-oxoundecanoyl-CoA + CoA → acetyl-CoA + nonanoyl-CoA  (mitochondrion)
   Genes: HADHA or HADHB or ACAA2

25. Medium-Chain Acyl Coenzyme A Dehydrogenase (HMR_3194), EC 1.3.8.7, 1.3.99.-
   FAD + nonanoyl-CoA → (2E)-nonenoyl-CoA + FADH2  (mitochondrion)
   Genes: ACADM or ACAD9

26. Enoyl Coenzyme A Hydratase (HMR_3195), EC 4.2.1.17
   (2E)-nonenoyl-CoA + H2O → 3-hydroxynonanoyl-CoA  (mitochondrion)
   Genes: HADHA or ECHS1

27. 3-Hydroxyacyl Coenzyme A Dehydrogenase (HMR_3196), EC 1.1.1.35, 1.1.1.211
   3-hydroxynonanoyl-CoA + NAD+ → 3-oxononanoyl-CoA + H+ + NADH  (mitochondrion)
   Genes: HSD17B10 or HADHA or HADH

28. Acetyl Coenzyme A C-Acyltransferase (HMR_3197), EC 2.3.1.16, 1.1.1.211
   3-oxononanoyl-CoA + CoA → acetyl-CoA + heptanoyl-CoA  (mitochondrion)
   Genes: HADHA or HADHB or ACAA2

29. Medium-Chain Acyl Coenzyme A Dehydrogenase (HMR_3198), EC 1.3.8.7, 1.3.99.-
   FAD + heptanoyl-CoA → (2E)-heptenoyl-CoA + FADH2  (mitochondrion)
   Genes: ACADM or ACAD9

30. Enoyl Coenzyme A Hydratase (HMR_3199), EC 4.2.1.17
   (2E)-heptenoyl-CoA + H2O → 3-hydroxyheptanoyl-CoA  (mitochondrion)
   Genes: HADHA or ECHS1

31. 3-Hydroxyacyl Coenzyme A Dehydrogenase (HMR_3200), EC 1.1.1.35, 1.1.1.211
   3-hydroxyheptanoyl-CoA + NAD+ → 3-oxoheptanoyl-CoA + H+ + NADH  (mitochondrion)
   Genes: HSD17B10 or HADHA or HADH

32. Acetyl Coenzyme A C-Acyltransferase (HMR_3201), EC 2.3.1.16, 1.1.1.211
   3-oxoheptanoyl-CoA + CoA → acetyl-CoA + pentanoyl-CoA  (mitochondrion)
   Genes: HADHA or HADHB or ACAA2

33. 2-Methyl-Branched-Chain-Enoyl Coenzyme A Reductase (HMR_3202), EC 1.3.8.5
   FAD + pentanoyl-CoA → (2E)-pentenoyl-CoA + FADH2  (mitochondrion)
   Genes: ACADSB

34. Enoyl Coenzyme A Hydratase (HMR_3203), EC 4.2.1.17
   (2E)-pentenoyl-CoA + H2O → 3-hydroxypentanoyl-CoA  (mitochondrion)
   Genes: HADHA or ECHS1

35. 3-Hydroxyacyl Coenzyme A Dehydrogenase (HMR_3204), EC 1.1.1.35, 1.1.1.211
   3-hydroxypentanoyl-CoA + NAD+ → 3-oxopentanoyl-CoA + H+ + NADH  (mitochondrion)
   Genes: HSD17B10 or HADHA or HADH

36. Acetyl Coenzyme A C-Acyltransferase (HMR_3205), EC 2.3.1.16, 1.1.1.211
   3-oxopentanoyl-CoA + CoA → acetyl-CoA + propanoyl-CoA  (mitochondrion)
   Genes: HADHA or HADHB or ACAA2

37. HMR 3396 (HMR_3396)
   (10Z)-heptadecenoyl-CoA + 7 CoA + 6 FAD + 7 H2O + 7 NAD+ → 7 acetyl-CoA + 6 FADH2 + 7 H+ + 7 NADH + propanoyl-CoA  (mitochondrion)

38. HMR 3397 (HMR_3397)
   9-heptadecenoyl-CoA + 7 CoA + 6 FAD + 7 H2O + 7 NAD+ → 7 acetyl-CoA + 6 FADH2 + 7 H+ + 7 NADH + propanoyl-CoA  (mitochondrion)

Genes: ACADVL, ACADL, ACADM, ACAD9, HADHA, ECHS1, HSD17B10, HADH, HADHB, ACAA2, ACADSB